AGORA2 Enterococcus faecium E2883: Galactose metabolism
Organism: Enterococcus faecium E2883
10 reactions and 10 genes.

1. 6-phospho-beta-galactosidase, EC 3.2.1.85
   H2O + Lactose 6-phosphate <=> 6-Phospho-D-galactose + D-glucose  (cytosol)

2. 6-phospho-beta-galactosidase, EC 3.2.1.85
   H2O + Lactose 6-phosphate <=> 6-Phospho-D-galactose + beta D-glucose  (cytosol)
   Genes: OKK_RS17540

3. galactose-6-phosphate isomerase, EC 5.3.1.26
   6-Phospho-D-galactose <=> D-Tagatose 6-phosphate  (cytosol)

4. b-galactosidase, EC 3.2.1.23
   H2O + Lactose => D-Galactose + D-glucose  (cytosol)
   Genes: OKK_RS11900 or OKK_RS11895

5. Galactokinase, EC 2.7.1.6
   ATP + D-Galactose => ADP + D-galactopyranose 1-phosphate + H+  (cytosol)
   Genes: OKK_RS06510

6. Galactose-1-Phosphate Uridylyltransferase, EC 2.7.7.10, 2.7.7.64
   D-galactopyranose 1-phosphate + H+ + UTP <=> Diphosphate + UDP-D-galactose(2-)  (cytosol)
   Genes: OKK_RS12425

7. UDPglucose 4-Epimerase, EC 5.1.3.2
   UDPglucose <=> UDP-D-galactose(2-)  (cytosol)
   Genes: OKK_RS08640 or OKK_RS12430

8. UDPglucose-Hexose-1-Phosphate Uridylyltransferase, EC 2.7.7.12
   D-galactopyranose 1-phosphate + UDPglucose <=> D-Glucose 1-phosphate + UDP-D-galactose(2-)  (cytosol)

9. UTP-Glucose-1-Phosphate Uridylyltransferase, EC 2.7.7.9
   D-Glucose 1-phosphate + H+ + UTP <=> Diphosphate + UDPglucose  (cytosol)
   Genes: OKK_RS15905 or OKK_RS13430

10. Tagatose-bisphosphate aldolase, EC 4.1.2.40
   D-Tagatose 1,6-biphosphate <=> Dihydroxyacetone phosphate + Glyceraldehyde 3-phosphate  (cytosol)
   Genes: OKK_RS16220